Pathway: Metabolic pathways - Mycolicibacterium phocaicum (part 3 of 8)
KEGG pathway mphu01100
Organism: Mycolicibacterium phocaicum (Prokaryotes > Bacteria > Actinomycetota > Mycolicibacterium)
Projected from a reference pathway through KEGG orthologs, so not all of it need apply to this organism.

[Mycolic acid biosynthesis, meromycolic acid + alpha-carboxyacyl-CoA + trehalose => TMM => TDM/mAGP/GMM (module M00887, complete in this genome)]
(6) From the product of step 4: Trehalose monomycolate <=> mAGP. Trehalose monomycolate + AGP <=> alpha,alpha-Trehalose + mAGP (R13278, EC 2.3.1.-). Catalysed by diacylglycerol O-acyltransferase / trehalose O-mycolyltransferase / mycolyltransferase Ag85: MPHO_38520, fbpB_1, fbpB_2.
(7) From the product of step 4: Trehalose monomycolate + D-Glucose <=> Glucose monomycolate. Trehalose monomycolate + D-Glucose <=> alpha,alpha-Trehalose + Glucose monomycolate (R13280, EC 2.3.1.-). Catalysed by diacylglycerol O-acyltransferase / trehalose O-mycolyltransferase / mycolyltransferase Ag85: MPHO_38520, fbpB_1, fbpB_2.

[Ornithine biosynthesis, glutamate => ornithine (module M00028, complete in this genome)]
(1) L-Glutamate <=> N-Acetyl-L-glutamate. Acetyl-CoA + L-Glutamate <=> CoA + N-Acetyl-L-glutamate (R00259, EC 2.3.1.1). Catalysed by amino-acid N-acetyltransferase: MPHO_12790; glutamate N-acetyltransferase / amino-acid N-acetyltransferase: argJ (MPHO_03810); N-acetylglutamate synthase: MPHO_45550.
(2) N-Acetyl-L-glutamate <=> N-Acetyl-L-glutamate 5-phosphate. ATP + N-Acetyl-L-glutamate <=> ADP + N-Acetyl-L-glutamate 5-phosphate (R02649, EC 2.7.2.8). Catalysed by acetylglutamate kinase: argB (MPHO_03820).
(3) N-Acetyl-L-glutamate 5-phosphate <=> N-Acetyl-L-glutamate 5-semialdehyde. N-Acetyl-L-glutamate 5-semialdehyde + Orthophosphate + NADP+ <=> N-Acetyl-L-glutamate 5-phosphate + NADPH + H+ (R03443, EC 1.2.1.38). Catalysed by N-acetyl-gamma-glutamyl-phosphate reductase: argC (MPHO_03800).
(4) N-Acetyl-L-glutamate 5-semialdehyde <=> N-Acetylornithine. N-Acetylornithine + 2-Oxoglutarate <=> N-Acetyl-L-glutamate 5-semialdehyde + L-Glutamate (R02283, EC 2.6.1.11). Catalysed by acetylornithine/N-succinyldiaminopimelate aminotransferase: argD.
(5) N-Acetylornithine <=> L-Ornithine. N-Acetylornithine + L-Glutamate <=> L-Ornithine + N-Acetyl-L-glutamate (R02282, EC 2.3.1.35). Catalysed by glutamate N-acetyltransferase / amino-acid N-acetyltransferase: argJ.

[Guanine ribonucleotide biosynthesis, IMP => GDP,GTP (module M00050, complete in this genome)]
(1) IMP <=> Xanthosine 5'-phosphate. IMP + NAD+ + H2O <=> Xanthosine 5'-phosphate + NADH + H+ (R01130, EC 1.1.1.205). Catalysed by IMP dehydrogenase: guaB (MPHO_50320), MPHO_50330.
(2) Xanthosine 5'-phosphate <=> GMP. ATP + Xanthosine 5'-phosphate + Ammonia <=> AMP + Diphosphate + GMP (R01230, EC 6.3.5.2). Catalysed by GMP synthase (glutamine-hydrolysing): guaA (MPHO_50390). Alternatively: ATP + Xanthosine 5'-phosphate + L-Glutamine + H2O <=> AMP + Diphosphate + GMP + L-Glutamate (R01231, EC 6.3.5.2). Catalysed by GMP synthase (glutamine-hydrolysing): guaA.
(3) GMP <=> GDP. ATP + GMP <=> ADP + GDP (R00332, EC 2.7.4.8). Catalysed by guanylate kinase: gmk (MPHO_10040).
(4) GDP <=> GTP. ATP + GDP <=> ADP + GTP (R00330, EC 2.7.4.6). Catalysed by nucleoside-diphosphate kinase: ndk.

[Pyrimidine ribonucleotide biosynthesis, UMP => UDP/UTP,CDP/CTP (module M00052, complete in this genome)]
(1) UMP <=> UDP. ATP + UMP <=> ADP + UDP (R00158, EC 2.7.4.22). Catalysed by uridylate kinase: pyrH (MPHO_13960).
(2) UDP <=> UTP. ATP + UDP <=> ADP + UTP (R00156, EC 2.7.4.6). Catalysed by nucleoside-diphosphate kinase: ndk.
(3) UTP <=> CTP. ATP + UTP + Ammonia <=> ADP + Orthophosphate + CTP (R00571, EC 6.3.4.2). Catalysed by CTP synthase: pyrG (MPHO_04130). Alternatively: ATP + UTP + L-Glutamine + H2O <=> ADP + Orthophosphate + CTP + L-Glutamate (R00573, EC 6.3.4.2). Catalysed by CTP synthase: pyrG.
(4) CTP <=> CDP. ATP + CDP <=> ADP + CTP (R00570, EC 2.7.4.6). Catalysed by nucleoside-diphosphate kinase: ndk.

[NAD biosynthesis, aspartate => quinolinate => NAD (module M00115, complete in this genome)]
(1) L-Aspartate <=> Iminoaspartate. L-Aspartate + Oxygen <=> Iminoaspartate + Hydrogen peroxide (R00481, EC 1.4.3.16). Catalysed by L-aspartate oxidase: nadB (MPHO_02550).
(2) Iminoaspartate <=> Quinolinate. Quinolinate + 2 H2O + Orthophosphate <=> Iminoaspartate + Glycerone phosphate (R04292, EC 2.5.1.72). Catalysed by quinolinate synthase: nadA (MPHO_02540).
(3) Quinolinate <=> Nicotinate D-ribonucleotide. Nicotinate D-ribonucleotide + Diphosphate + CO2 <=> Quinolinate + 5-Phospho-alpha-D-ribose 1-diphosphate (R03348, EC 2.4.2.19). Catalysed by nicotinate-nucleotide pyrophosphorylase (carboxylating): nadC (MPHO_02560).
(4) Nicotinate D-ribonucleotide <=> Deamino-NAD+. ATP + Nicotinate D-ribonucleotide <=> Diphosphate + Deamino-NAD+ (R03005, EC 2.7.7.1, 2.7.7.18). Catalysed by nicotinate-nucleotide adenylyltransferase: nadD (MPHO_20310); HTH-type transcriptional regulator, transcriptional repressor of NAD biosynthesis genes: nadR (MPHO_29500).
(5) Deamino-NAD+ <=> NAD+. ATP + Deamino-NAD+ + L-Glutamine + H2O <=> AMP + Diphosphate + NAD+ + L-Glutamate (R00257, EC 6.3.5.1). Catalysed by NAD+ synthase (glutamine-hydrolysing): nadE (MPHO_20400).

[Pantothenate biosynthesis, valine/L-aspartate => pantothenate (module M00119, complete in this genome)]
(1) L-Valine <=> 3-Methyl-2-oxobutanoic acid. Reaction R01214 (ilvE), as in step 5 of module M00019.
(2) 3-Methyl-2-oxobutanoic acid <=> 2-Dehydropantoate. 5,10-Methylenetetrahydrofolate + 3-Methyl-2-oxobutanoic acid + H2O <=> Tetrahydrofolate + 2-Dehydropantoate (R01226, EC 2.1.2.11). Catalysed by 3-methyl-2-oxobutanoate hydroxymethyltransferase: panB (MPHO_18030).
(3) 2-Dehydropantoate <=> (R)-Pantoate. (R)-Pantoate + NADP+ <=> 2-Dehydropantoate + NADPH + H+ (R02472, EC 1.1.1.169). Catalysed by 2-dehydropantoate 2-reductase: MPHO_10610.
(4) New starting compound: L-Aspartate <=> beta-Alanine. L-Aspartate <=> beta-Alanine + CO2 (R00489, EC 4.1.1.11, 4.1.1.15). Catalysed by aspartate 1-decarboxylase: panD (MPHO_42610); glutamate decarboxylase: MPHO_49950.
(5) (R)-Pantoate + beta-Alanine <=> Pantothenate. ATP + (R)-Pantoate + beta-Alanine <=> AMP + Diphosphate + Pantothenate (R02473, EC 6.3.2.1). Catalysed by pantoate--beta-alanine ligase: panC (MPHO_42600).

[Coenzyme A biosynthesis, pantothenate => CoA (module M00120, complete in this genome)]
(1) Pantothenate <=> D-4'-Phosphopantothenate. ATP + Pantothenate <=> ADP + D-4'-Phosphopantothenate (R03018, EC 2.7.1.33). Catalysed by type I pantothenate kinase: coaA (MPHO_26120); type III pantothenate kinase: coaX (MPHO_42620).
(2) D-4'-Phosphopantothenate <=> (R)-4'-Phosphopantothenoyl-L-cysteine. CTP + D-4'-Phosphopantothenate + L-Cysteine <=> CMP + Diphosphate + (R)-4'-Phosphopantothenoyl-L-cysteine (R04231, EC 6.3.2.5). Catalysed by phosphopantothenoylcysteine decarboxylase / phosphopantothenate---cysteine ligase: coaBC (MPHO_10020).
(3) (R)-4'-Phosphopantothenoyl-L-cysteine <=> Pantetheine 4'-phosphate. (R)-4'-Phosphopantothenoyl-L-cysteine <=> Pantetheine 4'-phosphate + CO2 (R03269, EC 4.1.1.36). Catalysed by phosphopantothenoylcysteine decarboxylase / phosphopantothenate---cysteine ligase: coaBC.
(4) Pantetheine 4'-phosphate <=> Dephospho-CoA. ATP + Pantetheine 4'-phosphate <=> Diphosphate + Dephospho-CoA (R03035, EC 2.7.7.3). Catalysed by pantetheine-phosphate adenylyltransferase: coaD (MPHO_14900).
(5) Dephospho-CoA <=> CoA. ATP + Dephospho-CoA <=> ADP + CoA (R00130, EC 2.7.1.24). Catalysed by dephospho-CoA kinase: coaE (MPHO_03270).

[Biotin biosynthesis, pimeloyl-ACP/CoA => biotin (module M00123, complete in this genome)]
(1) Pimeloyl-[acyl-carrier protein] <=> 8-Amino-7-oxononanoate. Pimeloyl-[acyl-carrier protein] + L-Alanine <=> 8-Amino-7-oxononanoate + Acyl-carrier protein + CO2 (R10124, EC 2.3.1.47). Catalysed by 8-amino-7-oxononanoate synthase: bioF (MPHO_02430).
(2) New starting compound: Pimeloyl-CoA <=> 8-Amino-7-oxononanoate. Pimeloyl-CoA + L-Alanine <=> 8-Amino-7-oxononanoate + CoA + CO2 (R03210, EC 2.3.1.47). Catalysed by 8-amino-7-oxononanoate synthase: bioF.
(3) 8-Amino-7-oxononanoate <=> 7,8-Diaminononanoate. S-Adenosyl-L-methionine + 8-Amino-7-oxononanoate <=> S-Adenosyl-4-methylthio-2-oxobutanoate + 7,8-Diaminononanoate (R03231, EC 2.6.1.62). Catalysed by adenosylmethionine---8-amino-7-oxononanoate aminotransferase: bioA (MPHO_02420).
(4) 7,8-Diaminononanoate <=> Dethiobiotin. ATP + 7,8-Diaminononanoate + CO2 <=> ADP + Orthophosphate + Dethiobiotin (R03182, EC 6.3.3.3). Catalysed by dethiobiotin synthetase: bioD (MPHO_02440).
(5) Dethiobiotin <=> Biotin. Dethiobiotin + Sulfur donor + 2 S-Adenosyl-L-methionine + 2 e- + 2 H+ <=> Biotin + 2 L-Methionine + 2 5'-Deoxyadenosine (R01078, EC 2.8.1.6). Catalysed by biotin synthase: bioB (MPHO_02470).

[Assimilatory sulfate reduction, sulfate => H2S (module M00176, complete in this genome)]
(1) Sulfate <=> Adenylyl sulfate. ATP + Sulfate <=> Diphosphate + Adenylyl sulfate (R00529, EC 2.7.7.4). Catalysed by bifunctional enzyme CysN/CysC: cysNC (MPHO_23480), MPHO_32740; sulfate adenylyltransferase subunit 2: cysD (MPHO_23490), MPHO_32730.
(2) Adenylyl sulfate <=> 3'-Phosphoadenylyl sulfate. ATP + Adenylyl sulfate <=> ADP + 3'-Phosphoadenylyl sulfate (R00509, EC 2.7.1.25). Catalysed by bifunctional enzyme CysN/CysC: cysNC, MPHO_32740.
(3) 3'-Phosphoadenylyl sulfate <=> Sulfite. Thioredoxin + 3'-Phosphoadenylyl sulfate <=> Thioredoxin disulfide + Sulfite + Adenosine 3',5'-bisphosphate (R02021, EC 1.8.4.8). Catalysed by phosphoadenosine phosphosulfate reductase: cysH (MPHO_19900).
(4) Sulfite <=> Hydrogen sulfide. Hydrogen sulfide + 3 NADP+ + 3 H2O <=> Sulfite + 3 NADPH + 3 H+ (R00858, EC 1.8.1.2). Catalysed by sulfite reductase (NADPH) flavoprotein alpha-component: MPHO_16960. Alternatively: Hydrogen sulfide + 6 Oxidized ferredoxin + 3 H2O <=> Sulfite + 6 Reduced ferredoxin + 6 H+ (R00859, EC 1.8.7.1). Catalysed by sulfite reductase (ferredoxin): MPHO_19890.

[Fatty acid biosynthesis, initiation (module M00082, complete in this genome)]
(1) Acetyl-CoA <=> Malonyl-CoA. Reaction R00742 (MPHO_54830, MPHO_53740, MPHO_18710), as in step 1 of module M00886.
(2) Malonyl-CoA <=> Malonyl-[acyl-carrier protein]. Reaction R01626 (fabD, fabD2, MPHO_21450), as in step 2 of module M00886.
(3) From the substrate of step 1: Acetyl-CoA <=> Acetyl-[acyl-carrier protein]. Acetyl-CoA + Acyl-carrier protein <=> CoA + Acetyl-[acyl-carrier protein] (R01624, EC 2.3.1.-). Catalysed by fatty acid synthase, bacteria type: MPHO_21450.
(4) Acetyl-[acyl-carrier protein] + Malonyl-[acyl-carrier protein] <=> Acetoacetyl-[acp]. Reaction R04355 (MPHO_21450), as in step 1 of module M00083.
- Alternative to steps 3-4: Acetyl-CoA + Malonyl-[acyl-carrier protein] <=> Acetoacetyl-[acp]. Acetyl-CoA + Malonyl-[acyl-carrier protein] <=> Acetoacetyl-[acp] + CoA + CO2 (R10707, EC 2.3.1.180). Catalysed by 3-oxoacyl-[acyl-carrier-protein] synthase III: MPHO_48990.

[Ergothioneine biosynthesis, bacteria, histidine => ergothioneine (module M01062, complete in this genome)]
(1) L-Glutamate + L-Cysteine <=> gamma-L-Glutamyl-L-cysteine. ATP + L-Glutamate + L-Cysteine <=> ADP + Orthophosphate + gamma-L-Glutamyl-L-cysteine (R00894, EC 6.3.2.2). Catalysed by glutamate---cysteine ligase: egtA (MPHO_41560); glutamate---cysteine ligase / carboxylate-amine ligase: MPHO_45600, MPHO_49390.
(2) New starting compound: L-Histidine <=> Hercynine. L-Histidine + 3 S-Adenosyl-L-methionine + H+ <=> Hercynine + 3 S-Adenosyl-L-homocysteine (R01169, EC 2.1.1.44). Catalysed by L-histidine Nalpha-methyltransferase: egtD (MPHO_41590).
(3) gamma-L-Glutamyl-L-cysteine + Hercynine <=> gamma-L-Glutamyl-S-(hercyn-2-yl)-L-cysteine S-oxide. Hercynine + gamma-L-Glutamyl-L-cysteine + Oxygen <=> gamma-L-Glutamyl-S-(hercyn-2-yl)-L-cysteine S-oxide + H2O (R11013, EC 1.14.99.50). Catalysed by gamma-glutamyl hercynylcysteine S-oxide synthase: egtB (MPHO_41570).
(4) gamma-L-Glutamyl-S-(hercyn-2-yl)-L-cysteine S-oxide <=> S-(Hercyn-2-yl)-L-cysteine S-oxide. gamma-L-Glutamyl-S-(hercyn-2-yl)-L-cysteine S-oxide + H2O <=> S-(Hercyn-2-yl)-L-cysteine S-oxide + L-Glutamate (R11021, EC 3.5.1.118). Catalysed by gamma-glutamyl hercynylcysteine S-oxide hydrolase: egtC (MPHO_41580).
(5) S-(Hercyn-2-yl)-L-cysteine S-oxide <=> Ergothioneine. S-(Hercyn-2-yl)-L-cysteine S-oxide + Reduced acceptor <=> Ergothioneine + Pyruvate + Ammonia + Acceptor (R11023, EC 4.4.1.36). Catalysed by hercynylcysteine S-oxide lyase: egtE (MPHO_41600).

[Galactofuranan biosynthesis, decaprenyl phosphate + UDP-GlcNAc (+ dTDP-Rha/UDP-Galf) => GL-5 (module M00888, complete in this genome)]
(1) Decaprenol phosphate + UDP-N-acetyl-D-glucosamine <=> GlcNAc-pyrophosphoryldecaprenol. UDP-N-acetyl-D-glucosamine + Decaprenol phosphate <=> UMP + GlcNAc-pyrophosphoryldecaprenol (R12075, EC 2.7.8.35). Catalysed by UDP-GlcNAc:undecaprenyl-phosphate/decaprenyl-phosphate GlcNAc-1-phosphate transferase: wecA (MPHO_23090).
(2) GlcNAc-pyrophosphoryldecaprenol + dTDP-L-rhamnose <=> Rhamnosyl-N-acetyl-glucosaminyl-decaprenyl diphosphate. dTDP-L-rhamnose + GlcNAc-pyrophosphoryldecaprenol <=> dTDP + Rhamnosyl-N-acetyl-glucosaminyl-decaprenyl diphosphate (R12077, EC 2.4.1.289). Catalysed by N-acetylglucosaminyl-diphospho-decaprenol L-rhamnosyltransferase: MPHO_54200.
(3) Rhamnosyl-N-acetyl-glucosaminyl-decaprenyl diphosphate + UDP-alpha-D-galactofuranose <=> Glycolipid 3. UDP-alpha-D-galactofuranose + Rhamnosyl-N-acetyl-glucosaminyl-decaprenyl diphosphate <=> UDP + Glycolipid 3 (R12078, EC 2.4.1.287). Catalysed by rhamnopyranosyl-N-acetylglucosaminyl-diphospho-decaprenol beta-1,3/1,4-galactofuranosyltransferase: glfT1 (MPHO_39830).
(4) Glycolipid 3 <=> Glycolipid 4. UDP-alpha-D-galactofuranose + Glycolipid 3 <=> UDP + Glycolipid 4 (R12079, EC 2.4.1.287). Catalysed by rhamnopyranosyl-N-acetylglucosaminyl-diphospho-decaprenol beta-1,3/1,4-galactofuranosyltransferase: glfT1.
(5) Glycolipid 4 <=> Glycolipid 5. UDP-alpha-D-galactofuranose + Glycolipid 4 <=> UDP + Glycolipid 5 (R12080, EC 2.4.1.288). Catalysed by galactofuranosylgalactofuranosylrhamnosyl-N-acetylglucosaminyl-diphospho-decaprenol beta-1,5/1,6-galactofuranosyltransferase: glfT2 (MPHO_39410).

[GABA (gamma-Aminobutyrate) shunt (module M00027, complete in this genome)]
(1) L-Glutamate <=> 4-Aminobutanoate. L-Glutamate <=> 4-Aminobutanoate + CO2 (R00261, EC 4.1.1.15). Catalysed by glutamate decarboxylase: MPHO_49950.
(2) 4-Aminobutanoate <=> Succinate semialdehyde. 4-Aminobutanoate + 2-Oxoglutarate <=> Succinate semialdehyde + L-Glutamate (R01648, EC 2.6.1.19). Catalysed by 4-aminobutyrate aminotransferase / (S)-3-amino-2-methylpropionate transaminase / 5-aminovalerate transaminase: MPHO_16070.
(3) Succinate semialdehyde <=> Succinate. Succinate semialdehyde + NAD+ + H2O <=> Succinate + NADH + H+ (R00713, EC 1.2.1.16). Catalysed by succinate-semialdehyde dehydrogenase / glutarate-semialdehyde dehydrogenase: MPHO_01260, MPHO_16080, MPHO_28180, gabD2_2 (MPHO_52390). Alternatively: Succinate semialdehyde + NADP+ + H2O <=> Succinate + NADPH + H+ (R00714, EC 1.2.1.16, 1.2.1.79). Catalysed by succinate-semialdehyde dehydrogenase / glutarate-semialdehyde dehydrogenase: MPHO_01260, MPHO_16080, MPHO_28180, gabD2_2.

[Adenine ribonucleotide biosynthesis, IMP => ADP,ATP (module M00049, complete in this genome)]
(1) IMP <=> N6-(1,2-Dicarboxyethyl)-AMP. GTP + IMP + L-Aspartate <=> GDP + Orthophosphate + N6-(1,2-Dicarboxyethyl)-AMP (R01135, EC 6.3.4.4). Catalysed by adenylosuccinate synthase: purA (MPHO_44710).
(2) N6-(1,2-Dicarboxyethyl)-AMP <=> AMP. N6-(1,2-Dicarboxyethyl)-AMP <=> Fumarate + AMP (R01083, EC 4.3.2.2). Catalysed by adenylosuccinate lyase: purB.
(3) AMP <=> ADP. ATP + AMP <=> 2 ADP (R00127, EC 2.7.4.3). Catalysed by adenylate kinase: adk (MPHO_48930).
(4) ADP <=> ATP. ATP + NDP <=> ADP + Nucleoside triphosphate (R00331, EC 2.7.4.6). Catalysed by nucleoside-diphosphate kinase: ndk.

[UDP-Glc biosynthesis, Glc => UDP-Glc (module M00549, complete in this genome)]
(1) alpha-D-Glucose <=> alpha-D-Glucose 6-phosphate. Reaction R01786 (MPHO_48040), as in step 1 of module M00001. Alternatively: Reaction R02189 (MPHO_12320), as in step 1 of module M00001.
(2) alpha-D-Glucose 6-phosphate <=> D-Glucose 1-phosphate. D-Glucose 1-phosphate <=> alpha-D-Glucose 6-phosphate (R00959, EC 5.4.2.2). Catalysed by phosphoglucomutase: pgm (MPHO_00320).
(3) D-Glucose 1-phosphate <=> UDP-glucose. UTP + D-Glucose 1-phosphate <=> Diphosphate + UDP-glucose (R00289, EC 2.7.7.9). Catalysed by UTP--glucose-1-phosphate uridylyltransferase: galU (MPHO_27700).

[Glycine cleavage system (module M00621, complete in this genome)]
(1) Glycine + Lipoylprotein <=> [Protein]-S8-aminomethyldihydrolipoyllysine + CO2 (R03425, EC 1.4.4.2). Catalysed by glycine cleavage system P protein (glycine dehydrogenase): gcvP (MPHO_05350).
(2) [Protein]-S8-aminomethyldihydrolipoyllysine + Tetrahydrofolate <=> Dihydrolipoylprotein + 5,10-Methylenetetrahydrofolate + Ammonia (R04125, EC 2.1.2.10). Catalysed by glycine cleavage system T protein (aminomethyltransferase): gcvT (MPHO_17750).
(3) Dihydrolipoylprotein <=> Lipoylprotein. Dihydrolipoylprotein + NAD+ <=> Lipoylprotein + NADH + H+ (R03815, EC 1.8.1.4). Catalysed by dihydrolipoyl dehydrogenase: lpdA.
(4) From the substrate of step 2: Glycine + Tetrahydrofolate <=> Ammonia + 5,10-Methylenetetrahydrofolate. Glycine + Tetrahydrofolate + NAD+ <=> 5,10-Methylenetetrahydrofolate + Ammonia + CO2 + NADH + H+ (R01221, EC 1.4.1.27). Catalysed by glycine cleavage system P protein (glycine dehydrogenase): gcvP; dihydrolipoyl dehydrogenase: lpdA; glycine cleavage system T protein (aminomethyltransferase): gcvT; glycine cleavage system H protein: gcvH (MPHO_05300).

[Leucine biosynthesis, 2-oxoisovalerate => 2-oxoisocaproate (module M00432, complete in this genome)]
(1) 3-Methyl-2-oxobutanoic acid + Acetyl-CoA <=> alpha-Isopropylmalate. alpha-Isopropylmalate + CoA <=> Acetyl-CoA + 3-Methyl-2-oxobutanoic acid + H2O (R01213, EC 2.3.3.13). Catalysed by 2-isopropylmalate synthase: leuA_1 (MPHO_02800), leuA_2 (MPHO_41410).
(2) alpha-Isopropylmalate => (2R,3S)-3-Isopropylmalate. alpha-Isopropylmalate <=> 2-Isopropylmaleate + H2O (R03968, EC 4.2.1.33). Catalysed by 3-isopropylmalate/(R)-2-methylmalate dehydratase large subunit: leuC (MPHO_15140); 3-isopropylmalate/(R)-2-methylmalate dehydratase small subunit: leuD (MPHO_15130). Then: (2R,3S)-3-Isopropylmalate <=> 2-Isopropylmaleate + H2O (R04001, EC 4.2.1.33). Catalysed by 3-isopropylmalate/(R)-2-methylmalate dehydratase large subunit: leuC; 3-isopropylmalate/(R)-2-methylmalate dehydratase small subunit: leuD.
(3) (2R,3S)-3-Isopropylmalate <=> 4-Methyl-2-oxopentanoate. (2R,3S)-3-Isopropylmalate + NAD+ <=> (2S)-2-Isopropyl-3-oxosuccinate + NADH + H+ (R04426, EC 1.1.1.85). Catalysed by 3-isopropylmalate dehydrogenase: leuB (MPHO_15540). Then: 4-Methyl-2-oxopentanoate + CO2 <=> (2S)-2-Isopropyl-3-oxosuccinate (R01652). Non-enzymatic.

[dTDP-L-Rha biosynthesis, Glc-1P => dTDP-L-Rha (module M00793, complete in this genome)]
(1) D-Glucose 1-phosphate <=> dTDP-glucose. dTTP + D-Glucose 1-phosphate <=> Diphosphate + dTDP-glucose (R02328, EC 2.7.7.24). Catalysed by glucose-1-phosphate thymidylyltransferase: MPHO_33440.
(2) dTDP-glucose <=> dTDP-4-oxo-6-deoxy-D-glucose. dTDP-glucose <=> dTDP-4-oxo-6-deoxy-D-glucose + H2O (R06513, EC 4.2.1.46). Catalysed by dTDP-glucose 4,6-dehydratase: MPHO_33430.
(3) dTDP-4-oxo-6-deoxy-D-glucose <=> dTDP-4-dehydro-beta-L-rhamnose (R06514, EC 5.1.3.13). Catalysed by dTDP-4-dehydrorhamnose 3,5-epimerase/reductase: MPHO_33420.
(4) dTDP-4-dehydro-beta-L-rhamnose <=> dTDP-L-rhamnose. dTDP-L-rhamnose + NADP+ <=> dTDP-4-dehydro-beta-L-rhamnose + NADPH + H+ (R02777, EC 1.1.1.133). Catalysed by dTDP-4-dehydrorhamnose 3,5-epimerase/reductase: MPHO_33420.

[Glycogen biosynthesis, glucose-1P => glycogen/starch (module M00854, complete in this genome)]
(1) D-Glucose 1-phosphate <=> UDP-glucose. Reaction R00289 (galU), as in step 3 of module M00549.
(2) UDP-glucose <=> Amylose. UDP-glucose + Amylose <=> UDP + Amylose (R00292, EC 2.4.1.11). Catalysed by glycogen synthase: MPHO_01820.
(3) From the substrate of step 1: D-Glucose 1-phosphate <=> ADP-glucose. ATP + D-Glucose 1-phosphate <=> Diphosphate + ADP-glucose (R00948, EC 2.7.7.27). Catalysed by glucose-1-phosphate adenylyltransferase: glgC_1 (MPHO_24550), glgC_2 (MPHO_39640).
(4) ADP-glucose <=> Amylose. Reaction R02421. No gene is listed for this step.
(5) Amylose <=> Starch (R02110, EC 2.4.1.18). Catalysed by 1,4-alpha-glucan branching enzyme: glgB (MPHO_22840); 1,4-alpha-glucan branching enzyme: MPHO_01830.

[Lipoic acid biosynthesis, plants and bacteria, octanoyl-ACP => dihydrolipoyl-E2/H (module M00881, complete in this genome)]
(1) Octanoyl-[acp] <=> [Lipoyl-carrier protein E2]-N6-octanoyl-L-lysine. Octanoyl-[acp] + Lipoyl-carrier protein E2 <=> [Lipoyl-carrier protein E2]-N6-octanoyl-L-lysine + Acyl-carrier protein (R12427, EC 2.3.1.181). Catalysed by lipoyl(octanoyl) transferase: lipB (MPHO_17890).
(2) [Lipoyl-carrier protein E2]-N6-octanoyl-L-lysine <=> Enzyme N6-(dihydrolipoyl)lysine. [Lipoyl-carrier protein E2]-N6-octanoyl-L-lysine + [Fe-S] cluster scaffold protein carrying a [4Fe-4S]2+ cluster + 2 S-Adenosyl-L-methionine + 2 Reduced [2Fe-2S] ferredoxin + 8 H+ <=> Enzyme N6-(dihydrolipoyl)lysine + [Fe-S] cluster scaffold protein + 2 Hydrogen sulfide + 4 Fe2+ + 2 L-Methionine + 2 5'-Deoxyadenosine + 2 Oxidized [2Fe-2S] ferredoxin (R12423, EC 2.8.1.8). Catalysed by lipoyl synthase: lipA (MPHO_17900).
(3) From the substrate of step 1: Octanoyl-[acp] <=> [Glycine cleavage system H]-N6-octanoyl-L-lysine. Octanoyl-[acp] + Glycine cleavage system H <=> [Glycine cleavage system H]-N6-octanoyl-L-lysine + Acyl-carrier protein (R12428, EC 2.3.1.181). Catalysed by lipoyl(octanoyl) transferase: lipB.
(4) [Glycine cleavage system H]-N6-octanoyl-L-lysine <=> Dihydrolipoylprotein. [Glycine cleavage system H]-N6-octanoyl-L-lysine + [Fe-S] cluster scaffold protein carrying a [4Fe-4S]2+ cluster + 2 S-Adenosyl-L-methionine + 2 Reduced [2Fe-2S] ferredoxin + 8 H+ <=> Dihydrolipoylprotein + [Fe-S] cluster scaffold protein + 2 Hydrogen sulfide + 4 Fe2+ + 2 L-Methionine + 2 5'-Deoxyadenosine + 2 Oxidized [2Fe-2S] ferredoxin (R12424, EC 2.8.1.8). Catalysed by lipoyl synthase: lipA.

[Serine biosynthesis, glycerate-3P => serine (module M00020, complete in this genome)]
(1) 3-Phospho-D-glycerate <=> 3-Phosphonooxypyruvate. 3-Phospho-D-glycerate + NAD+ <=> 3-Phosphonooxypyruvate + NADH + H+ (R01513, EC 1.1.1.95). Catalysed by D-3-phosphoglycerate dehydrogenase / 2-oxoglutarate reductase: serA (MPHO_15550).
(2) 3-Phosphonooxypyruvate <=> O-Phospho-L-serine. O-Phospho-L-serine + 2-Oxoglutarate <=> 3-Phosphonooxypyruvate + L-Glutamate (R04173, EC 2.6.1.52). Catalysed by phosphoserine aminotransferase: serC (MPHO_29530).
(3) O-Phospho-L-serine <=> L-Serine. O-Phospho-L-serine + H2O <=> L-Serine + Orthophosphate (R00582, EC 3.1.3.3). Catalysed by phosphoserine phosphatase: serB (MPHO_01690).

[Proline biosynthesis, glutamate => proline (module M00015, complete in this genome)]
(1) L-Glutamate <=> L-Glutamyl 5-phosphate. ATP + L-Glutamate <=> ADP + L-Glutamyl 5-phosphate (R00239, EC 2.7.2.11). Catalysed by glutamate 5-kinase: proB (MPHO_20440).
(2) L-Glutamyl 5-phosphate <=> L-Glutamate 5-semialdehyde. L-Glutamate 5-semialdehyde + Orthophosphate + NADP+ <=> L-Glutamyl 5-phosphate + NADPH + H+ (R03313, EC 1.2.1.41). Catalysed by glutamate-5-semialdehyde dehydrogenase: proA (MPHO_20340).
(3) L-Glutamate 5-semialdehyde <=> (S)-1-Pyrroline-5-carboxylate. L-Glutamate 5-semialdehyde <=> (S)-1-Pyrroline-5-carboxylate + H2O (R03314). Non-enzymatic.
(4) (S)-1-Pyrroline-5-carboxylate <=> L-Proline. L-Proline + NADP+ <=> (S)-1-Pyrroline-5-carboxylate + NADPH + H+ (R01251, EC 1.5.1.2). Catalysed by pyrroline-5-carboxylate reductase: proC (MPHO_46580).

[Propanoyl-CoA metabolism, propanoyl-CoA => succinyl-CoA (module M00741, complete in this genome)]
(1) Propanoyl-CoA <=> (S)-Methylmalonyl-CoA. ATP + Propanoyl-CoA + HCO3- <=> ADP + Orthophosphate + (S)-Methylmalonyl-CoA (R01859, EC 6.4.1.3). Catalysed by acetyl-CoA/propionyl-CoA/long-chain acyl-CoA carboxylase, biotin carboxylase, biotin carboxyl carrier protein: MPHO_53740; acetyl-CoA/propionyl-CoA carboxylase carboxyl transferase subunit: MPHO_18710; propionyl-CoA/long-chain acyl-CoA carboxylase carboxyl transferase subunit: MPHO_53910; acyl-CoA carboxylase epsilon subunit: MPHO_53900.
(2) (S)-Methylmalonyl-CoA <=> (R)-Methylmalonyl-CoA. (R)-Methylmalonyl-CoA <=> (S)-Methylmalonyl-CoA (R02765, EC 5.1.99.1). Catalysed by methylmalonyl-CoA/ethylmalonyl-CoA epimerase: mce (MPHO_22900).
(3) (R)-Methylmalonyl-CoA <=> Succinyl-CoA (R00833, EC 5.4.99.2). Catalysed by methylmalonyl-CoA mutase: MPHO_09030, mutA (MPHO_09040).

[Dissimilatory nitrate reduction, nitrate => ammonia (module M00530, complete in this genome)]
(1) Nitrate <=> Nitrite. Nitrite + Acceptor + H2O <=> Nitrate + Reduced acceptor (R00798, EC 1.7.99.-). Catalysed by nitrate reductase / nitrite oxidoreductase, alpha subunit: MPHO_39570; nitrate reductase / nitrite oxidoreductase, beta subunit: narH (MPHO_39580); nitrate reductase gamma subunit: MPHO_39600. Alternatively: Nitrate + Hydroquinone <=> Nitrite + Quinone + H2O (R09497, EC 1.7.5.1). Catalysed by nitrate reductase / nitrite oxidoreductase, alpha subunit: MPHO_39570; nitrate reductase / nitrite oxidoreductase, beta subunit: narH; nitrate reductase gamma subunit: MPHO_39600.
(2) Nitrite <=> Ammonia. Ammonia + 3 NAD+ + 2 H2O <=> Nitrite + 3 NADH + 3 H+ (R00787, EC 1.7.1.15). Catalysed by nitrite reductase (NADH) large subunit: nirB (MPHO_33330); nitrite reductase (NADH) small subunit: MPHO_33320.

[Pyruvate oxidation, pyruvate => acetyl-CoA (module M00307, complete in this genome)]
(1) Pyruvate + Thiamin diphosphate => 2-(alpha-Hydroxyethyl)thiamine diphosphate. Pyruvate + Thiamin diphosphate <=> 2-(alpha-Hydroxyethyl)thiamine diphosphate + CO2 (R00014, EC 1.2.4.1, 2.2.1.6). Catalysed by pyruvate dehydrogenase E1 component: aceE (MPHO_18650); acetolactate synthase I/II/III large subunit: ilvB_1, ilvB_2, MPHO_48970; acetolactate synthase I/III small subunit: ilvH.
(2) 2-(alpha-Hydroxyethyl)thiamine diphosphate + Enzyme N6-(lipoyl)lysine <=> [Dihydrolipoyllysine-residue acetyltransferase] S-acetyldihydrolipoyllysine + Thiamin diphosphate (R03270, EC 1.2.4.1). Catalysed by pyruvate dehydrogenase E1 component: aceE.
(3) [Dihydrolipoyllysine-residue acetyltransferase] S-acetyldihydrolipoyllysine => Acetyl-CoA + Enzyme N6-(dihydrolipoyl)lysine. Acetyl-CoA + Enzyme N6-(dihydrolipoyl)lysine <=> CoA + [Dihydrolipoyllysine-residue acetyltransferase] S-acetyldihydrolipoyllysine (R02569, EC 2.3.1.12). Catalysed by pyruvate dehydrogenase E2 component (dihydrolipoyllysine-residue acetyltransferase): MPHO_17870.
- Alternative to steps 1-3: Pyruvate <=> Acetyl-CoA. Pyruvate + CoA + NAD+ <=> Acetyl-CoA + CO2 + NADH + H+ (R00209, EC 1.2.1.104). Catalysed by pyruvate dehydrogenase E1 component: aceE; dihydrolipoyl dehydrogenase: lpdA; pyruvate dehydrogenase E2 component (dihydrolipoyllysine-residue acetyltransferase): MPHO_17870. Alternatively: 2 Reduced ferredoxin + Acetyl-CoA + CO2 + 2 H+ <=> 2 Oxidized ferredoxin + Pyruvate + CoA (R01196, EC 1.2.7.11). Catalysed by 2-oxoglutarate/2-oxoacid ferredoxin oxidoreductase subunit alpha: MPHO_20600; 2-oxoglutarate/2-oxoacid ferredoxin oxidoreductase subunit beta: orB.
(4) Enzyme N6-(dihydrolipoyl)lysine <=> Enzyme N6-(lipoyl)lysine. Reaction R07618 (lpdA), as in step 6 of module M00009.

[Phosphatidylethanolamine (PE) biosynthesis, PA => PS => PE (module M00093, complete in this genome)]
(1) Phosphatidate <=> CDP-diacylglycerol. CTP + Phosphatidate <=> Diphosphate + CDP-diacylglycerol (R01799, EC 2.7.7.41). Catalysed by phosphatidate cytidylyltransferase: cdsA (MPHO_13940).
(2) CDP-diacylglycerol <=> Phosphatidylserine. CDP-diacylglycerol + L-Serine <=> CMP + Phosphatidylserine (R01800, EC 2.7.8.8). Catalysed by CDP-diacylglycerol---serine O-phosphatidyltransferase: MPHO_45820.
(3) Phosphatidylserine <=> Phosphatidylethanolamine. Phosphatidylserine <=> Phosphatidylethanolamine + CO2 (R02055, EC 4.1.1.65). Catalysed by phosphatidylserine decarboxylase: psd (MPHO_45830).

[GDP-Man biosynthesis, Fru-6P => GDP-Man (module M01000, complete in this genome)]
(1) D-Fructose 6-phosphate <=> D-Mannose 6-phosphate. D-Mannose 6-phosphate <=> D-Fructose 6-phosphate (R00772, EC 5.3.1.8). Catalysed by mannose-6-phosphate isomerase: manA (MPHO_54300).
(2) D-Mannose 6-phosphate <=> D-Mannose 1-phosphate (R01818, EC 5.4.2.8). Catalysed by phosphomannomutase: MPHO_53200, manB (MPHO_54280).
(3) D-Mannose 1-phosphate <=> GDP-mannose. GTP + D-Mannose 1-phosphate <=> Diphosphate + GDP-mannose (R00885, EC 2.7.7.13). Catalysed by mannose-1-phosphate guanylyltransferase: MPHO_54210.

[Cysteine biosynthesis, serine => cysteine (module M00021, complete in this genome)]
(1) L-Serine <=> O-Acetyl-L-serine. L-Serine + Acetyl-CoA <=> O-Acetyl-L-serine + CoA (R00586, EC 2.3.1.30). Catalysed by serine O-acetyltransferase: MPHO_19950.
(2) O-Acetyl-L-serine + Hydrogen sulfide <=> L-Cysteine. O-Acetyl-L-serine + Hydrogen sulfide <=> L-Cysteine + Acetate (R00897, EC 2.5.1.47). Catalysed by cysteine synthase: MPHO_19940, MPHO_41720.

[Polyamine biosynthesis, arginine => ornithine => putrescine (module M00134, complete in this genome)]
(1) L-Arginine <=> L-Ornithine. L-Arginine + 2 H2O <=> L-Ornithine + CO2 + 2 Ammonia (R13308, EC 3.5.3.27). Catalysed by arginine dihydrolase: MPHO_48360.
(2) L-Ornithine <=> Putrescine. L-Ornithine <=> Putrescine + CO2 (R00670, EC 4.1.1.17). Catalysed by ornithine decarboxylase: speF (MPHO_37380).

[Cysteine biosynthesis, homocysteine + serine => cysteine (module M00338, complete in this genome)]
(1) L-Serine + L-Homocysteine <=> L-Cystathionine. L-Serine + L-Homocysteine <=> L-Cystathionine + H2O (R01290, EC 4.2.1.22). Catalysed by cystathionine beta-synthase: MPHO_26360.
(2) L-Cystathionine <=> L-Cysteine. L-Cystathionine + H2O <=> L-Cysteine + Ammonia + 2-Oxobutanoate (R01001, EC 4.4.1.1). Catalysed by cystathionine gamma-lyase: MPHO_15070.

[Phosphate acetyltransferase-acetate kinase pathway, acetyl-CoA => acetate (module M00579, complete in this genome)]
(1) Acetyl-CoA <=> Acetyl phosphate. Acetyl-CoA + Orthophosphate <=> CoA + Acetyl phosphate (R00230, EC 2.3.1.8). Catalysed by phosphate acetyltransferase: pta (MPHO_44960).
(2) Acetyl phosphate <=> Acetate. ATP + Acetate <=> ADP + Acetyl phosphate (R00315, EC 2.7.2.1). Catalysed by acetate kinase: ackA (MPHO_44970).

[Proline degradation, proline => glutamate (module M00970, complete in this genome)]
(1) L-Proline <=> (S)-1-Pyrroline-5-carboxylate. L-Proline + Quinone <=> (S)-1-Pyrroline-5-carboxylate + Hydroquinone (R01253, EC 1.5.5.2). Catalysed by RHH-type transcriptional regulator, proline utilization regulon repressor / proline dehydrogenase / delta 1-pyrroline-5-carboxylate dehydrogenase: MPHO_24850.
(2) (S)-1-Pyrroline-5-carboxylate <=> L-Glutamate 5-semialdehyde. L-Glutamate 5-semialdehyde <=> (S)-1-Pyrroline-5-carboxylate + H2O (R03314). Non-enzymatic.
(3) L-Glutamate 5-semialdehyde <=> L-Glutamate. L-Glutamate 5-semialdehyde + NADP+ + H2O <=> L-Glutamate + NADPH + H+ (R13148, EC 1.2.1.88). Catalysed by RHH-type transcriptional regulator, proline utilization regulon repressor / proline dehydrogenase / delta 1-pyrroline-5-carboxylate dehydrogenase: MPHO_24850.

[GDP-L-Fuc biosynthesis, GDP-Man => GDP-L-Fuc (module M01016, complete in this genome)]
(1) GDP-mannose <=> GDP-4-dehydro-6-deoxy-D-mannose. GDP-mannose <=> GDP-4-dehydro-6-deoxy-D-mannose + H2O (R00888, EC 4.2.1.47). Catalysed by GDPmannose 4,6-dehydratase: gmdA (MPHO_33840).
(2) GDP-4-dehydro-6-deoxy-D-mannose <=> GDP-L-fucose. GDP-L-fucose + NADP+ <=> GDP-4-dehydro-6-deoxy-D-mannose + NADPH + H+ (R05692, EC 1.1.1.271). Catalysed by GDP-L-fucose synthase: epiA (MPHO_33830).

[UDP-GlcA/GalA biosynthesis, UDP-Glc => UDP-GlcA => UDP-GalA (module M00999, complete in this genome)]
(1) UDP-glucose <=> UDP-glucuronate. UDP-glucose + H2O + 2 NAD+ <=> UDP-glucuronate + 2 NADH + 2 H+ (R00286, EC 1.1.1.22). Catalysed by UDPglucose 6-dehydrogenase: MPHO_32200.
(2) UDP-glucuronate <=> UDP-D-galacturonate (R01385, EC 5.1.3.6). Catalysed by UDP-glucuronate 4-epimerase: MPHO_13110.

[UDP-Galf biosynthesis, UDP-Glc => UDP-Galf (module M01004, complete in this genome)]
(1) UDP-glucose <=> UDP-alpha-D-galactose (R00291, EC 5.1.3.2). Catalysed by UDP-glucose 4-epimerase: MPHO_42270, MPHO_46600.
(2) UDP-alpha-D-galactose <=> UDP-alpha-D-galactofuranose (R00505, EC 5.4.99.9). Catalysed by UDP-galactopyranose mutase: glf (MPHO_39400).

[Tetrahydrofolate biosynthesis, GTP => THF (module M00126, partly present)]
(1) GTP <=> Formamidopyrimidine nucleoside triphosphate. GTP + H2O <=> Formamidopyrimidine nucleoside triphosphate (R00428, EC 3.5.4.16). Catalysed by GTP cyclohydrolase IA: folE (MPHO_42530).
(2) Formamidopyrimidine nucleoside triphosphate <=> 2,5-Diaminopyrimidine nucleoside triphosphate. Formamidopyrimidine nucleoside triphosphate + H2O <=> 2,5-Diaminopyrimidine nucleoside triphosphate + Formate (R05046, EC 3.5.4.16). Catalysed by GTP cyclohydrolase IA: folE.
(3) 2,5-Diaminopyrimidine nucleoside triphosphate <=> 2,5-Diamino-6-(5'-triphosphoryl-3',4'-trihydroxy-2'-oxopentyl)-amino-4-oxopyrimidine (R05048, EC 3.5.4.16). Catalysed by GTP cyclohydrolase IA: folE.
(4) 2,5-Diamino-6-(5'-triphosphoryl-3',4'-trihydroxy-2'-oxopentyl)-amino-4-oxopyrimidine <=> 7,8-Dihydroneopterin 3'-triphosphate. 7,8-Dihydroneopterin 3'-triphosphate + H2O <=> 2,5-Diamino-6-(5'-triphosphoryl-3',4'-trihydroxy-2'-oxopentyl)-amino-4-oxopyrimidine (R04639, EC 3.5.4.16). Catalysed by GTP cyclohydrolase IA: folE.
(5) 7,8-Dihydroneopterin 3'-triphosphate <=> Dihydroneopterin phosphate. Reaction R04638. No gene is listed for this step.
(6) Dihydroneopterin phosphate <=> 7,8-Dihydroneopterin. Reaction R04621. No gene is listed for this step.
(7) 7,8-Dihydroneopterin <=> 6-(Hydroxymethyl)-7,8-dihydropterin. 7,8-Dihydroneopterin <=> Glycolaldehyde + 6-(Hydroxymethyl)-7,8-dihydropterin (R03504, EC 4.1.2.25). Catalysed by 7,8-dihydroneopterin aldolase/epimerase/oxygenase: folB (MPHO_42550).
(8) 6-(Hydroxymethyl)-7,8-dihydropterin <=> 6-Hydroxymethyl-7,8-dihydropterin diphosphate. ATP + 6-(Hydroxymethyl)-7,8-dihydropterin <=> AMP + 6-Hydroxymethyl-7,8-dihydropterin diphosphate (R03503, EC 2.7.6.3). Catalysed by 2-amino-4-hydroxy-6-hydroxymethyldihydropteridine diphosphokinase: folK (MPHO_42560).
(9) From the product of step 7: 6-(Hydroxymethyl)-7,8-dihydropterin <=> Dihydropteroate. 6-(Hydroxymethyl)-7,8-dihydropterin + 4-Aminobenzoate <=> Dihydropteroate + H2O (R03066, EC 2.5.1.15). Catalysed by dihydropteroate synthase: folP_1 (MPHO_24610), folP_2 (MPHO_42540).
(10) From the product of step 8: 6-Hydroxymethyl-7,8-dihydropterin diphosphate <=> Dihydropteroate. 6-Hydroxymethyl-7,8-dihydropterin diphosphate + 4-Aminobenzoate <=> Diphosphate + Dihydropteroate (R03067, EC 2.5.1.15). Catalysed by dihydropteroate synthase: folP_1, folP_2.
(11) Dihydropteroate <=> Dihydrofolate. ATP + Dihydropteroate + L-Glutamate <=> ADP + Orthophosphate + Dihydrofolate (R02237, EC 6.3.2.12, 6.3.2.17). Catalysed by dihydrofolate synthase / folylpolyglutamate synthase: MPHO_20510.
